978_or_mb1_mdr_rdr_dp_mb2_lib_bz_fix (JorgeAEP/JorgeEspejel_MasterThesis): Riboflavin metabolism
Organism: an organism or community that the file does not name
3 reactions and 4 genes.
The model file names no subsystems; reactions are grouped by the subsystem or pathway that their identifiers have in BiGG, VMH, KEGG or MetaCyc, so a group may be only a fragment of its pathway.

reaction | equation | compartment | EC | gene rule | PMID
ACP1_FMN: Acid phosphatase (FMN) | FMN + H2O => Phosphate + Riboflavin | cytosol | 3.1.3.102, 3.1.3.2 | JMOCGI_02414 or JMOCGI_03869 | -
GTPCII: GTP cyclohydrolase II | GTP + 3 H2O => 2 5 Diamino 6 hydroxy 4 5 phosphoribosylamino pyrimidine + Formate + 2 H+ + Diphosphate | cytosol | - | JMOCGI_04960 | -
DHPPDA: Diaminohydroxyphosphoribosylaminopyrimidine deaminase | 2 5 Diamino 6 hydroxy 4 5 phosphoribosylamino pyrimidine + H2O + H+ => 5-Amino-6-(5'-phosphoribosylamino)uracil + Ammonium | cytosol | - | JMOCGI_04958 | -